One subsystem of Path2Models BMID000000142391, a genome-scale metabolic model of Carnobacterium maltaromaticum LMA28: 9 reactions and 6 genes.
The model assigns no subsystems; reactions are grouped by the KEGG pathway of their KEGG reaction, so a group may be only a fragment of its pathway. Arrows are two-way because the pipeline did not curate directions.

reaction | equation | compartment | EC | gene rule | PMID
ATP:pyridoxal 5'-phosphotransferase | H(+) + pyridoxamine 5'-phosphate(1-) + ADP ⇌ ATP + pyridoxaminium(1+) | intracellular | 2.7.1.35 | BN424_565 or BN424_771 | -
pyridoxamine-5'-phosphate phosphohydrolase | H2O + pyridoxamine 5'-phosphate(1-) ⇌ pyridoxaminium(1+) + phosphate | intracellular | 3.1.3.74 | BN424_565 or BN424_771 | -
ATP:pyridoxine 5'-phosphotransferase | H(+) + pyridoxine 5'-phosphate(2-) + ADP ⇌ ATP + pyridoxine | intracellular | 2.7.1.-, 2.7.1.35 | BN424_565 or BN424_771 | -
pyridoxine-5'-phosphate phosphohydrolase | H2O + pyridoxine 5'-phosphate(2-) ⇌ pyridoxine + phosphate | intracellular | 3.1.3.74 | BN424_565 or BN424_771 | -
O-Phospho-4-hydroxy-L-threonine phospho-lyase (adding water) | H2O + 4-(phosphonooxy)-L-threonine ⇌ 4-hydroxy-L-threonine + phosphate | intracellular | 4.2.3.1 | BN424_298 | -
O-Phospho-4-hydroxy-L-threonine:2-oxoglutarate aminotransferase | 2-oxoglutarate + 4-(phosphonooxy)-L-threonine ⇌ (R)-3-hydroxy-2-oxo-4-(phosphonatoooxy)butanoate + L-glutamate | intracellular | 2.6.1.52 | BN424_901 | -
Pyridoxal 5-phosphate synthase | H(+) + pyridoxal 5'-phosphate + 3 H2O + L-glutamate + phosphate ⇌ D-ribulose 5-phosphate(2-) + L-glutamine zwitterion + D-glyceraldehyde 3-phosphate | intracellular | 4.3.3.6 | BN424_2400 or BN424_2401 | -
ATP:pyridoxal 5'-phosphotransferase | H(+) + pyridoxal 5'-phosphate + ADP ⇌ ATP + pyridoxal | intracellular | 2.7.1.35 | BN424_565 or BN424_771 | -
pyridoxal-5'-phosphate phosphohydrolase | pyridoxal + phosphate ⇌ pyridoxal 5'-phosphate + H2O | intracellular | 3.1.3.74 | BN424_565 or BN424_771 | -

Subsystem: Vitamin B6 metabolism